# Aminoacyl-tRNA biosynthesis - Rhodopseudomonas sp. P1
KEGG pathway rhoe00970
Organism: Rhodopseudomonas sp. P1 (Prokaryotes > Bacteria > Alphaproteobacteria > Rhodopseudomonas)
Derived from the reference map by orthology, which does not show that the pathway is active here.
Only part of this genome's gene assignments is listed here.
Class: Genetic Information Processing > Translation

Reactions:
* L-Tyrosine => L-Tyrosyl-tRNA(Tyr). ATP + L-Tyrosine + tRNA(Tyr) <=> AMP + Diphosphate + L-Tyrosyl-tRNA(Tyr) (R02918, EC 6.1.1.1). Catalysed by tyrosyl-tRNA synthetase: tyrS (LRC39_12565).
* L-Arginine => L-Arginyl-tRNA(Arg). ATP + L-Arginine + tRNA(Arg) <=> AMP + Diphosphate + L-Arginyl-tRNA(Arg) (R03646, EC 6.1.1.19). Catalysed by arginyl-tRNA synthetase: argS (LRC39_14360).
* L-Asparaginyl-tRNA(Asn) => L-Aspartyl-tRNA(Asn). L-Asparaginyl-tRNA(Asn) + L-Glutamate + Orthophosphate + ADP <=> L-Aspartyl-tRNA(Asn) + L-Glutamine + ATP + H2O (R04212, EC 6.3.5.6). Catalysed by aspartyl-tRNA(Asn)/glutamyl-tRNA(Gln) amidotransferase subunit B: gatB (LRC39_15935); aspartyl-tRNA(Asn)/glutamyl-tRNA(Gln) amidotransferase subunit C: gatC (LRC39_15970).
* L-Cysteine => L-Cysteinyl-tRNA(Cys). ATP + L-Cysteine + tRNA(Cys) <=> AMP + Diphosphate + L-Cysteinyl-tRNA(Cys) (R03650, EC 6.1.1.16). Catalysed by cysteinyl-tRNA synthetase: cysS (LRC39_10115).
* Glutaminyl-tRNA => L-Glutamyl-tRNA(Gln). Glutaminyl-tRNA + L-Glutamate + Orthophosphate + ADP <=> L-Glutamyl-tRNA(Gln) + L-Glutamine + ATP + H2O (R03905, EC 6.3.5.7). Catalysed by aspartyl-tRNA(Asn)/glutamyl-tRNA(Gln) amidotransferase subunit B: gatB; aspartyl-tRNA(Asn)/glutamyl-tRNA(Gln) amidotransferase subunit C: gatC.
* Glycine => Glycyl-tRNA(Gly). ATP + Glycine + tRNA(Gly) <=> AMP + Diphosphate + Glycyl-tRNA(Gly) (R03654, EC 6.1.1.14). Catalysed by glycyl-tRNA synthetase alpha chain: LRC39_05585; glycyl-tRNA synthetase beta chain: glyS (LRC39_05595).
* L-Histidine => L-Histidyl-tRNA(His). ATP + L-Histidine + tRNA(His) <=> AMP + Diphosphate + L-Histidyl-tRNA(His) (R03655, EC 6.1.1.21). Catalysed by histidyl-tRNA synthetase: hisS (LRC39_06255).
* L-Isoleucine => L-Isoleucyl-tRNA(Ile). ATP + L-Isoleucine + tRNA(Ile) <=> AMP + Diphosphate + L-Isoleucyl-tRNA(Ile) (R03656, EC 6.1.1.5). Catalysed by isoleucyl-tRNA synthetase: ileS (LRC39_22130).
* L-Leucine => L-Leucyl-tRNA. ATP + L-Leucine + tRNA(Leu) <=> AMP + Diphosphate + L-Leucyl-tRNA (R03657, EC 6.1.1.4). Catalysed by leucyl-tRNA synthetase: leuS (LRC39_01475).
* L-Methionyl-tRNA + 10-Formyltetrahydrofolate <=> Tetrahydrofolate + N-Formylmethionyl-tRNA (R03940, EC 2.1.2.9). Catalysed by methionyl-tRNA formyltransferase: fmt (LRC39_03190).
* L-Phenylalanine => L-Phenylalanyl-tRNA(Phe). ATP + L-Phenylalanine + tRNA(Phe) <=> AMP + Diphosphate + L-Phenylalanyl-tRNA(Phe) (R03660, EC 6.1.1.20). Catalysed by phenylalanyl-tRNA synthetase alpha chain: pheS (LRC39_00195); phenylalanyl-tRNA synthetase beta chain: pheT (LRC39_00185).
* L-Proline => L-Prolyl-tRNA(Pro). ATP + L-Proline + tRNA(Pro) <=> AMP + Diphosphate + L-Prolyl-tRNA(Pro) (R03661, EC 6.1.1.15). Catalysed by prolyl-tRNA synthetase: LRC39_14750.
* L-Serine => L-Seryl-tRNA(Ser). ATP + L-Serine + tRNA(Ser) <=> AMP + Diphosphate + L-Seryl-tRNA(Ser) (R03662, EC 6.1.1.11). Catalysed by seryl-tRNA synthetase: serS (LRC39_14315).
* L-Threonine => L-Threonyl-tRNA(Thr). ATP + L-Threonine + tRNA(Thr) <=> AMP + Diphosphate + L-Threonyl-tRNA(Thr) (R03663, EC 6.1.1.3). Catalysed by threonyl-tRNA synthetase: thrS (LRC39_17435).
* L-Tryptophan => L-Tryptophanyl-tRNA(Trp). ATP + L-Tryptophan + tRNA(Trp) <=> AMP + Diphosphate + L-Tryptophanyl-tRNA(Trp) (R03664, EC 6.1.1.2). Catalysed by tryptophanyl-tRNA synthetase: trpS (LRC39_02330).
* L-Valine => L-Valyl-tRNA(Val). ATP + L-Valine + tRNA(Val) <=> AMP + Diphosphate + L-Valyl-tRNA(Val) (R03665, EC 6.1.1.9). Catalysed by valyl-tRNA synthetase: LRC39_13160.
* L-Aspartate => L-Aspartyl-tRNA(Asp). tRNA(Asp) + L-Aspartate + ATP <=> L-Aspartyl-tRNA(Asp) + Diphosphate + AMP (R05577, EC 6.1.1.12). Catalysed by aspartyl-tRNA synthetase: aspS (LRC39_15610).
* L-Glutamate => L-Glutamyl-tRNA(Glu). tRNA(Glu) + L-Glutamate + ATP <=> L-Glutamyl-tRNA(Glu) + Diphosphate + AMP (R05578, EC 6.1.1.17). Catalysed by glutamyl-tRNA synthetase: gltX (LRC39_14640).
* L-Serine => L-Seryl-tRNA(Sec). ATP + L-Serine + tRNA(Sec) <=> AMP + Diphosphate + L-Seryl-tRNA(Sec) (R08218, EC 6.1.1.11). Catalysed by seryl-tRNA synthetase: serS.

Other genes on the map:
* LRC39_16820: tRNA-Trp [K14235]
